A KEGG organism pathway
Organism: Arcticibacterium luteifluviistationis (Prokaryotes > Bacteria > Bacteroidota > Arcticibacterium) (part 6 of 7)
Projected from a reference pathway through KEGG orthologs, so not all of it need apply to this organism.

Further reactions:
IMP <=> Hypoxanthine. IMP + Diphosphate <=> Hypoxanthine + 5-Phospho-alpha-D-ribose 1-diphosphate (R01132, EC 2.4.2.8). Catalysed by hypoxanthine phosphoribosyltransferase: hpt.
IMP <=> GMP. IMP + Ammonia + NADP+ <=> GMP + NADPH + H+ (R01134, EC 1.7.1.7). Catalysed by GMP reductase: DJ013_13275.
Dimethylallyl diphosphate <=> tRNA containing 6-isopentenyladenosine. Dimethylallyl diphosphate + tRNA adenine <=> Diphosphate + tRNA containing 6-isopentenyladenosine (R01122, EC 2.5.1.75). Catalysed by tRNA dimethylallyltransferase: DJ013_08215.
3-Methyl-2-oxobutanoic acid <=> L-Valine. L-Valine + Pyruvate <=> 3-Methyl-2-oxobutanoic acid + L-Alanine (R01215, EC 2.6.1.66). Catalysed by alanine-synthesizing transaminase: DJ013_03015.
alpha-D-Glucose <=> D-Fructose (R00878, EC 5.3.1.5). Catalysed by xylose isomerase: xylA (DJ013_17875).
D-Fructose <=> D-Fructose 6-phosphate. ATP + D-Fructose <=> ADP + D-Fructose 6-phosphate (R00760, EC 2.7.1.4). Catalysed by fructokinase: DJ013_12760.
D-Fructose 1-phosphate <=> Glycerone phosphate. D-Fructose 1-phosphate <=> Glycerone phosphate + D-Glyceraldehyde (R02568, EC 4.1.2.13). Catalysed by fructose-bisphosphate aldolase, class II: DJ013_06395.
alpha-D-Glucose <=> beta-D-Glucose (R01602, EC 5.1.3.3). Catalysed by aldose 1-epimerase: DJ013_00390, DJ013_03740, DJ013_05880.
beta-D-Glucose <=> beta-D-Glucose 6-phosphate. ATP + beta-D-Glucose <=> ADP + beta-D-Glucose 6-phosphate (R01600, EC 2.7.1.2). Catalysed by glucokinase: DJ013_10155, DJ013_10215, DJ013_17005.
beta-D-Glucose <=> beta-D-Glucose 6-phosphate. Polyphosphate + beta-D-Glucose <=> Polyphosphate + beta-D-Glucose 6-phosphate (R02187, EC 2.7.1.63). Catalysed by polyphosphate glucokinase: DJ013_10995.
alpha-D-Glucose <=> Dextrin. Dextrin + H2O <=> D-Glucose + Dextrin (R01791, EC 3.2.1.3). Catalysed by glucan 1,4-alpha-glucosidase: DJ013_05465.
CTP <=> CMP. CTP + H2O <=> CMP + Diphosphate (R00515, EC 3.6.1.-). Catalysed by nucleoside triphosphate pyrophosphatase: maf (DJ013_20905).
CMP <=> Cytidine. CMP + H2O <=> Cytidine + Orthophosphate (R00511, EC 3.1.3.5). Catalysed by 5'/3'-nucleotidase: DJ013_01635.
Cytidine <=> Uridine. Cytidine + H2O <=> Uridine + Ammonia (R01878, EC 3.5.4.5). Catalysed by cytidine deaminase: DJ013_11855.
Cytidine <=> Cytosine. Cytidine + Orthophosphate <=> Cytosine + alpha-D-Ribose 1-phosphate (R02296, EC 2.4.2.2). Catalysed by purine/pyrimidine-nucleoside phosphorylase: DJ013_06970.
CMP <=> Cytidine. ATP + Cytidine <=> ADP + CMP (R00513, EC 2.7.1.48). Catalysed by uridine kinase: DJ013_15445, DJ013_17950.
CMP <=> Cytidine. UTP + Cytidine <=> UDP + CMP (R00516). Catalysed by uridine kinase: DJ013_15445, DJ013_17950.
CMP <=> Cytidine. GTP + Cytidine <=> GDP + CMP (R00517, EC 2.7.1.48). Catalysed by uridine kinase: DJ013_15445, DJ013_17950.
CMP <=> Cytidine. dATP + Cytidine <=> dADP + CMP (R01548). Catalysed by uridine kinase: DJ013_15445, DJ013_17950.
CMP <=> Cytidine. dGTP + Cytidine <=> dGDP + CMP (R02091). Catalysed by uridine kinase: DJ013_15445, DJ013_17950.
CMP <=> Cytidine. dCTP + Cytidine <=> dCDP + CMP (R02371). Catalysed by uridine kinase: DJ013_15445, DJ013_17950.
CMP <=> Cytidine. dUTP + Cytidine <=> dUDP + CMP (R02372). Catalysed by uridine kinase: DJ013_15445, DJ013_17950.
CDP <=> CMP. ATP + CMP <=> ADP + CDP (R00512, EC 2.7.4.25). Catalysed by CMP/dCMP kinase: DJ013_08205.
dUMP <=> dCMP. dCMP + H2O <=> dUMP + Ammonia (R01663, EC 3.5.4.12). Catalysed by dCMP deaminase: DJ013_01280.
D-Proline <=> 1-Pyrroline-2-carboxylate. D-Proline + Oxygen <=> 1-Pyrroline-2-carboxylate + Hydrogen peroxide (R02894, EC 1.4.3.3). Catalysed by D-amino-acid oxidase: DJ013_03550.
L-Serine <=> 5,10-Methylenetetrahydromethanopterin. L-Serine + 5,6,7,8-Tetrahydromethanopterin <=> 5,10-Methylenetetrahydromethanopterin + Glycine + H2O (R09099, EC 2.1.2.1). Catalysed by glycine hydroxymethyltransferase: glyA.
Chitin <=> N-Acetyl-D-glucosamine. Chitin + H2O <=> N-Acetyl-D-glucosamine + Chitin (R01206, EC 3.2.1.14). Catalysed by chitinase: DJ013_08250.
Chitin <=> Chitobiose. Chitin + H2O <=> Chitobiose + Chitin (R02334, EC 3.2.1.14). Catalysed by chitinase: DJ013_08250.
Chitobiose <=> N-Acetyl-D-glucosamine. Chitobiose + H2O <=> 2 N-Acetyl-D-glucosamine (R00022, EC 3.2.1.52). Catalysed by beta-N-acetylhexosaminidase: DJ013_12960, DJ013_15575; hexosaminidase: DJ013_11715, DJ013_12530, DJ013_14180.
Uroporphyrinogen I <=> Coproporphyrinogen I. Uroporphyrinogen I <=> Coproporphyrinogen I + 4 CO2 (R04972, EC 4.1.1.37). Catalysed by uroporphyrinogen decarboxylase: hemE.
Protoporphyrin <=> Magnesium protoporphyrin. ATP + Protoporphyrin + Magnesium cation + H2O <=> ADP + Orthophosphate + Magnesium protoporphyrin + 2 H+ (R03877, EC 6.6.1.1). Catalysed by magnesium chelatase subunit I: DJ013_13010.
Heme <=> Heme O. Heme + H2O + trans,trans-Farnesyl diphosphate <=> Heme O + Diphosphate (R07411, EC 2.5.1.141). Catalysed by heme o synthase: cyoE (DJ013_18585).
Heme O <=> Heme A. Heme O + H2O + 2 Acceptor <=> Heme A + 2 Reduced acceptor (R07412, EC 1.17.99.9). Catalysed by heme a synthase: DJ013_18580.
Hydroxyproline <=> L-1-Pyrroline-3-hydroxy-5-carboxylate. Hydroxyproline + NAD+ <=> L-1-Pyrroline-3-hydroxy-5-carboxylate + NADH + H+ (R03291, EC 1.5.1.2). Catalysed by pyrroline-5-carboxylate reductase: proC.
Hydroxyproline <=> L-1-Pyrroline-3-hydroxy-5-carboxylate. Hydroxyproline + NADP+ <=> L-1-Pyrroline-3-hydroxy-5-carboxylate + NADPH + H+ (R03293, EC 1.5.1.2). Catalysed by pyrroline-5-carboxylate reductase: proC.
alpha-D-Ribose 1-phosphate <=> D-Ribose 5-phosphate (R01057, EC 5.4.2.2). Catalysed by phosphoglucomutase: DJ013_08010.
UMP <=> UTP. UTP + H2O <=> UMP + Diphosphate (R00662, EC 3.6.1.-). Catalysed by nucleoside triphosphate pyrophosphatase: maf.
UMP <=> Uridine. UMP + H2O <=> Uridine + Orthophosphate (R00963, EC 3.1.3.5). Catalysed by 5'/3'-nucleotidase: DJ013_01635.
UMP <=> Uracil. UMP + Diphosphate <=> Uracil + 5-Phospho-alpha-D-ribose 1-diphosphate (R00966, EC 2.4.2.9). Catalysed by uracil phosphoribosyltransferase: DJ013_07745; pyrimidine operon attenuation protein / uracil phosphoribosyltransferase: DJ013_00265, DJ013_13195.
UMP <=> Uridine. UTP + Uridine <=> UDP + UMP (R00967). Catalysed by uridine kinase: DJ013_15445, DJ013_17950.
UMP <=> Uridine. GTP + Uridine <=> GDP + UMP (R00968, EC 2.7.1.48). Catalysed by uridine kinase: DJ013_15445, DJ013_17950.
UMP <=> Uridine. ITP + Uridine <=> IDP + UMP (R00970). Catalysed by uridine kinase: DJ013_15445, DJ013_17950.
UMP <=> Uridine. dGTP + Uridine <=> dGDP + UMP (R01880). Catalysed by uridine kinase: DJ013_15445, DJ013_17950.
UMP <=> Uridine. dTTP + Uridine <=> dTDP + UMP (R02097). Catalysed by uridine kinase: DJ013_15445, DJ013_17950.
UMP <=> Uridine. dCTP + Uridine <=> dCDP + UMP (R02327). Catalysed by uridine kinase: DJ013_15445, DJ013_17950.
UMP <=> Uridine. dUTP + Uridine <=> dUDP + UMP (R02332). Catalysed by uridine kinase: DJ013_15445, DJ013_17950.
Riboflavin <=> FMN. FMN + H2O <=> Riboflavin + Orthophosphate (R00548, EC 3.1.3.2). Catalysed by tartrate-resistant acid phosphatase type 5: DJ013_18335.
Thiamin diphosphate <=> Thiamin monophosphate. Thiamin diphosphate + H2O <=> Thiamin monophosphate + Orthophosphate (R00615, EC 3.6.1.-). Catalysed by ribosome biogenesis GTPase / thiamine phosphate phosphatase: rsgA.
Thiamin diphosphate <=> Thiamin triphosphate. Thiamin diphosphate + ADP <=> Thiamin triphosphate + AMP (R11319, EC 2.7.4.3). Catalysed by adenylate kinase: DJ013_21350.
myo-Inositol <=> 2,4,6/3,5-Pentahydroxycyclohexanone. myo-Inositol + NAD+ <=> 2,4,6/3,5-Pentahydroxycyclohexanone + NADH + H+ (R01183, EC 1.1.1.18). Catalysed by myo-inositol 2-dehydrogenase / D-chiro-inositol 1-dehydrogenase: DJ013_10595.
2,4,6/3,5-Pentahydroxycyclohexanone <=> 3D-3,5/4-Trihydroxycyclohexane-1,2-dione. 2,4,6/3,5-Pentahydroxycyclohexanone <=> 3D-3,5/4-Trihydroxycyclohexane-1,2-dione + H2O (R02782, EC 4.2.1.44). Catalysed by inosose dehydratase: DJ013_03145, DJ013_19170.
Menaquinone <=> Menaquinol. Menaquinone + H+ + NADH <=> Menaquinol + NAD+ (R02964, EC 1.6.5.2). Catalysed by NAD(P)H dehydrogenase (quinone): DJ013_12550; NAD(P)H dehydrogenase (quinone): DJ013_04655.
2-Polyprenyl-6-methoxy-1,4-benzoquinone <=> 2-Polyprenyl-3-methyl-6-methoxy-1,4-benzoquinone. 2-Polyprenyl-6-methoxy-1,4-benzoquinone + S-Adenosyl-L-methionine <=> 2-Polyprenyl-3-methyl-6-methoxy-1,4-benzoquinone + S-Adenosyl-L-homocysteine (R08774). Catalysed by demethylmenaquinone methyltransferase / 2-methoxy-6-polyprenyl-1,4-benzoquinol methylase: DJ013_15395.
meso-2,6-Diaminoheptanedioate <=> UDP-N-acetylmuramoyl-L-alanyl-gamma-D-glutamyl-meso-2,6-diaminopimelate. ATP + UDP-N-acetylmuramoyl-L-alanyl-D-glutamate + meso-2,6-Diaminoheptanedioate <=> ADP + Orthophosphate + UDP-N-acetylmuramoyl-L-alanyl-gamma-D-glutamyl-meso-2,6-diaminopimelate (R02788, EC 6.3.2.13). Catalysed by UDP-N-acetylmuramoyl-L-alanyl-D-glutamate--2,6-diaminopimelate ligase: DJ013_17905.
UDP-N-acetylmuramoyl-L-alanyl-gamma-D-glutamyl-meso-2,6-diaminopimelate <=> UDP-N-acetylmuramoyl-L-alanyl-D-glutamyl-6-carboxy-L-lysyl-D-alanyl-D-alanine. ATP + UDP-N-acetylmuramoyl-L-alanyl-gamma-D-glutamyl-meso-2,6-diaminopimelate + D-Alanyl-D-alanine <=> ADP + Orthophosphate + UDP-N-acetylmuramoyl-L-alanyl-D-glutamyl-6-carboxy-L-lysyl-D-alanyl-D-alanine (R04617, EC 6.3.2.10). Catalysed by Alr-MurF fusion protein: DJ013_13490; UDP-N-acetylmuramoyl-tripeptide--D-alanyl-D-alanine ligase: DJ013_17995.
UDP-N-acetylmuramoyl-L-alanyl-D-glutamyl-6-carboxy-L-lysyl-D-alanyl-D-alanine <=> Undecaprenyl-diphospho-N-acetylmuramoyl-L-alanyl-D-glutamyl-meso-2,6-diaminopimeloyl-D-alanyl-D-alanine. UDP-N-acetylmuramoyl-L-alanyl-D-glutamyl-6-carboxy-L-lysyl-D-alanyl-D-alanine + di-trans,poly-cis-Undecaprenyl phosphate <=> UMP + Undecaprenyl-diphospho-N-acetylmuramoyl-L-alanyl-D-glutamyl-meso-2,6-diaminopimeloyl-D-alanyl-D-alanine (R05630, EC 2.7.8.13). Catalysed by phospho-N-acetylmuramoyl-pentapeptide-transferase: DJ013_17210.
Undecaprenyl-diphospho-N-acetylmuramoyl-L-alanyl-D-glutamyl-meso-2,6-diaminopimeloyl-D-alanyl-D-alanine <=> Undecaprenyl-diphospho-N-acetylmuramoyl-(N-acetylglucosamine)-L-alanyl-D-glutamyl-meso-2,6-diaminopimeloyl-D-alanyl-D-alanine. Undecaprenyl-diphospho-N-acetylmuramoyl-L-alanyl-D-glutamyl-meso-2,6-diaminopimeloyl-D-alanyl-D-alanine + UDP-N-acetyl-alpha-D-glucosamine <=> Undecaprenyl-diphospho-N-acetylmuramoyl-(N-acetylglucosamine)-L-alanyl-D-glutamyl-meso-2,6-diaminopimeloyl-D-alanyl-D-alanine + UDP (R05032, EC 2.4.1.227). Catalysed by UDP-N-acetylglucosamine--N-acetylmuramyl-(pentapeptide) pyrophosphoryl-undecaprenol N-acetylglucosamine transferase: murG (DJ013_18640).
Sucrose <=> D-Glucose + D-Fructose. Sucrose + H2O <=> D-Fructose + D-Glucose (R00801, EC 3.2.1.20). Catalysed by alpha-glucosidase: DJ013_02315, DJ013_05485.
UDP-glucose <=> alpha,alpha'-Trehalose 6-phosphate. UDP-glucose + alpha-D-Glucose 6-phosphate <=> UDP + alpha,alpha'-Trehalose 6-phosphate (R02737, EC 2.4.1.15). Catalysed by trehalose 6-phosphate synthase/phosphatase: DJ013_01955.
alpha,alpha'-Trehalose 6-phosphate <=> alpha,alpha-Trehalose. alpha,alpha'-Trehalose 6-phosphate + H2O <=> alpha,alpha-Trehalose + Orthophosphate (R02778, EC 3.1.3.12). Catalysed by trehalose 6-phosphate synthase/phosphatase: DJ013_01955.
Cellobiose <=> D-Glucose. Cellobiose + H2O <=> 2 D-Glucose (R00306, EC 3.2.1.21). Catalysed by beta-glucosidase: DJ013_14660.
Cellulose <=> Cellodextrin. Cellulose + H2O <=> Cellulose + Cellodextrin (R11307, EC 3.2.1.4). Catalysed by endoglucanase: DJ013_04540, DJ013_21585.
Cellodextrin <=> Cellobiose. Cellodextrin + (n-2) H2O <=> (n-2) D-Glucose + Cellobiose (R02887, EC 3.2.1.21). Catalysed by beta-glucosidase: DJ013_14660.
Cellodextrin <=> Cellobiose (R11308, EC 3.2.1.4). Catalysed by endoglucanase: DJ013_04540, DJ013_21585.
beta-D-Glucoside <=> D-Glucose. beta-D-Glucoside + H2O <=> D-Glucose + ROH (R03527, EC 3.2.1.21). Catalysed by beta-glucosidase: DJ013_14660.
D-Glucuronolactone <=> D-Glucarate. D-Glucuronolactone + NAD+ + 2 H2O <=> D-Glucarate + NADH + H+ (R02957, EC 1.2.1.3). Catalysed by aldehyde dehydrogenase (NAD+): DJ013_14920.
L-Arabinose <=> L-Ribulose (R01761, EC 5.3.1.4). Catalysed by L-arabinose isomerase: DJ013_15715.
O-Succinyl-L-homoserine <=> L-Homocysteine. O-Succinyl-L-homoserine + Hydrogen sulfide <=> L-Homocysteine + Succinate (R01288, EC 2.5.1.-). Catalysed by O-succinylhomoserine sulfhydrylase: DJ013_10955.
Indole-3-acetaldehyde <=> Indole-3-acetate. Indole-3-acetaldehyde + NAD+ + H2O <=> Indole-3-acetate + NADH + H+ (R02678, EC 1.2.1.3). Catalysed by aldehyde dehydrogenase (NAD+): DJ013_14920.
L-Formylkynurenine <=> Formylanthranilate. L-Formylkynurenine + H2O <=> Formylanthranilate + L-Alanine (R03936, EC 3.7.1.3). Catalysed by kynureninase: kynU.
Anthranilate <=> L-Kynurenine. L-Kynurenine + H2O <=> Anthranilate + L-Alanine (R00987, EC 3.7.1.3). Catalysed by kynureninase: kynU.
3-Hydroxyanthranilate <=> Cinnavalininate. 2 3-Hydroxyanthranilate + 4 Oxygen <=> Cinnavalininate + 2 Superoxide + 2 Hydrogen peroxide + 2 H+ (R02670, EC 1.11.1.21, 1.11.1.6). Catalysed by catalase: DJ013_13000; catalase-peroxidase: katG.
Nicotinate D-ribonucleotide <=> Nicotinate D-ribonucleoside. Nicotinate D-ribonucleotide + H2O <=> Nicotinate D-ribonucleoside + Orthophosphate (R03346, EC 3.1.3.5). Catalysed by 5'/3'-nucleotidase: DJ013_01635.
Nicotinate D-ribonucleoside <=> Nicotinate. Nicotinate D-ribonucleoside + Orthophosphate <=> Nicotinate + alpha-D-Ribose 1-phosphate + H+ (R02295, EC 2.4.2.1). Catalysed by purine-nucleoside phosphorylase: DJ013_13105.
NAD+ <=> NADP+. ATP + NAD+ <=> ADP + NADP+ (R00104, EC 2.7.1.23). Catalysed by NAD+ kinase: DJ013_12460.
NAD+ <=> Nicotinamide. NAD+ + Histone N6-acetyl-L-lysine + H2O <=> Nicotinamide + Histone-L-lysine + O-Acetyl-ADP-ribose + H+ (R10633, EC 2.3.1.286). Catalysed by NAD-dependent protein deacetylase/lipoamidase: DJ013_05360.
NAD+ <=> Nicotinamide. NAD+ + Protein N6-acetyl-L-lysine + H2O <=> Nicotinamide + Protein lysine + O-Acetyl-ADP-ribose + H+ (R10634, EC 2.3.1.286). Catalysed by NAD-dependent protein deacetylase/lipoamidase: DJ013_05360.
NAD+ <=> NADP+. NADPH + NAD+ + H+ <=> NADP+ + NADH + H+ (R13176, EC 7.1.1.1). Catalysed by proton-translocating NAD(P)+ transhydrogenase subunit alpha: DJ013_18905, DJ013_18910; proton-translocating NAD(P)+ transhydrogenase subunit beta: DJ013_18900.
dGDP <=> dGTP. dGTP + Pyruvate <=> dGDP + Phosphoenolpyruvate (R01858, EC 2.7.1.40). Catalysed by pyruvate kinase: pyk.
dGDP <=> dGMP. ATP + dGMP <=> ADP + dGDP (R02090, EC 2.7.4.8). Catalysed by guanylate kinase: DJ013_13995.
dCDP <=> dCMP. ATP + dCMP <=> ADP + dCDP (R01665, EC 2.7.4.25). Catalysed by CMP/dCMP kinase: DJ013_08205.
(Alginate)n <=> Oligouronide with 4-deoxy-alpha-L-erythro-hex-4-enopyranuronosyl group (R03706, EC 4.2.2.3). Catalysed by poly(beta-D-mannuronate) lyase: DJ013_02580, DJ013_02605, DJ013_09500.
1,4-beta-D-Mannan <=> D-Mannose. 1,4-beta-D-Mannan + (n-1) H2O <=> n D-Mannose (R01332, EC 3.2.1.78). Catalysed by mannan endo-1,4-beta-mannosidase: DJ013_02650, DJ013_16945.
L-Alanine <=> Pyruvate. L-Alanine + NAD+ + H2O <=> Pyruvate + Ammonia + NADH + H+ (R00396, EC 1.4.1.1). Catalysed by alanine dehydrogenase: DJ013_00235, ald (DJ013_03370).
L-Alanine <=> D-Alanine (R00401, EC 5.1.1.1). Catalysed by Alr-MurF fusion protein: DJ013_13490.
L-Citrulline <=> L-Arginine. L-Arginine + H2O <=> L-Citrulline + Ammonia (R00552, EC 3.5.3.6). Catalysed by arginine deiminase: DJ013_00965.
D-Arginine <=> 5-Guanidino-2-oxopentanoate. D-Arginine + H2O + Oxygen <=> 5-Guanidino-2-oxopentanoate + Ammonia + Hydrogen peroxide (R02923, EC 1.4.3.3). Catalysed by D-amino-acid oxidase: DJ013_03550.
Indole <=> L-Tryptophan. L-Serine + Indole <=> L-Tryptophan + H2O (R00674, EC 4.2.1.20). Catalysed by tryptophan synthase alpha chain: DJ013_19415; tryptophan synthase beta chain: trpB.
Pyridoxal phosphate <=> Pyridoxamine phosphate. Pyridoxamine phosphate + H2O + Oxygen <=> Pyridoxal phosphate + Ammonia + Hydrogen peroxide (R00277, EC 1.4.3.5). Catalysed by pyridoxamine 5'-phosphate oxidase: pdxH.
D-Gluconic acid <=> D-Glucono-1,5-lactone. D-Glucono-1,5-lactone + H2O <=> D-Gluconic acid (R01519, EC 3.1.1.17). Catalysed by gluconolactonase: DJ013_07690, DJ013_15300.
D-Glucono-1,5-lactone <=> beta-D-Glucose. beta-D-Glucose + NAD+ <=> D-Glucono-1,5-lactone + NADH + H+ (R01520, EC 1.1.1.47). Catalysed by glucose 1-dehydrogenase: DJ013_20420.
D-Glucono-1,5-lactone <=> beta-D-Glucose. beta-D-Glucose + NADP+ <=> D-Glucono-1,5-lactone + NADPH + H+ (R01521, EC 1.1.1.47). Catalysed by glucose 1-dehydrogenase: DJ013_20420.
D-Glucono-1,5-lactone <=> D-Glucose. D-Glucose + Ubiquinone <=> D-Glucono-1,5-lactone + Ubiquinol (R06620, EC 1.1.5.2). Catalysed by quinoprotein glucose dehydrogenase: DJ013_09770, DJ013_11820, DJ013_14460, DJ013_16490.
2-Dehydro-3-deoxy-D-gluconate <=> (4S)-4,6-Dihydroxy-2,5-dioxohexanoate. 2-Dehydro-3-deoxy-D-gluconate + NAD+ <=> (4S)-4,6-Dihydroxy-2,5-dioxohexanoate + NADH + H+ (R01542, EC 1.1.1.127). Catalysed by 2-dehydro-3-deoxy-D-gluconate 5-dehydrogenase: DJ013_00400.
Tryptamine <=> Indole-3-acetaldehyde. Tryptamine + H2O + Oxygen <=> Indole-3-acetaldehyde + Ammonia + Hydrogen peroxide (R02173, EC 1.4.3.4). Catalysed by monoamine oxidase: DJ013_21580.
Thymine <=> Thymidine. Thymidine + Orthophosphate <=> Thymine + 2-Deoxy-D-ribose 1-phosphate (R01570, EC 2.4.2.2). Catalysed by purine/pyrimidine-nucleoside phosphorylase: DJ013_06970.
Thymidine <=> dTMP. ATP + Thymidine <=> ADP + dTMP (R01567, EC 2.7.1.21). Catalysed by thymidine kinase: DJ013_06795.
dTTP <=> dTMP. dTTP + H2O <=> dTMP + Diphosphate (R11323, EC 3.6.1.-). Catalysed by nucleoside triphosphate pyrophosphatase: maf.
Thymidine <=> dTMP. dTMP + H2O <=> Thymidine + Orthophosphate (R01569, EC 3.1.3.5). Catalysed by 5'/3'-nucleotidase: DJ013_01635.
3-Hydroxypimeloyl-CoA <=> 3-Oxopimeloyl-CoA. 3-Hydroxypimeloyl-CoA + NAD+ <=> 3-Oxopimeloyl-CoA + NADH + H+ (R05305, EC 1.1.1.35). Catalysed by 3-hydroxyacyl-CoA dehydrogenase: DJ013_15470.
3-Oxopimeloyl-CoA <=> Glutaryl-CoA. 3-Oxopimeloyl-CoA + CoA <=> Glutaryl-CoA + Acetyl-CoA (R05586, EC 2.3.1.16). Catalysed by acetyl-CoA acyltransferase: DJ013_15475.
Biotin <=> Biotinyl-5'-AMP. ATP + Biotin <=> Diphosphate + Biotinyl-5'-AMP (R01074, EC 6.3.4.15). Catalysed by BirA family transcriptional regulator, biotin operon repressor / biotin---[acetyl-CoA-carboxylase] ligase: DJ013_12660.
Biotinyl-5'-AMP <=> Holo-[carboxylase]. Biotinyl-5'-AMP + Apo-[carboxylase] <=> AMP + Holo-[carboxylase] (R05145, EC 6.3.4.15). Catalysed by BirA family transcriptional regulator, biotin operon repressor / biotin---[acetyl-CoA-carboxylase] ligase: DJ013_12660.
HCO3- <=> CO2. HCO3- + H+ <=> CO2 + H2O (R10092, EC 4.2.1.1). Catalysed by carbonic anhydrase: DJ013_10515, DJ013_11225.
ADP-glucose <=> D-Glucose 1-phosphate. ADP-glucose + H2O <=> AMP + D-Glucose 1-phosphate (R00951, EC 3.6.1.21). Catalysed by ADP-sugar diphosphatase: DJ013_08685.
Starch <=> alpha-D-Glucose. Starch + H2O <=> D-Glucose + Starch (R01790, EC 3.2.1.3). Catalysed by glucan 1,4-alpha-glucosidase: DJ013_05465.
Maltose <=> D-Glucose. Maltose + H2O <=> 2 D-Glucose (R00028, EC 3.2.1.20). Catalysed by alpha-glucosidase: DJ013_02315, DJ013_05485.
Maltose <=> D-Glucose. Maltose + Orthophosphate <=> D-Glucose + beta-D-Glucose 1-phosphate (R01555, EC 2.4.1.8). Catalysed by maltose phosphorylase: DJ013_02945.
4a-Hydroxytetrahydrobiopterin <=> Dihydrobiopterin. 4a-Hydroxytetrahydrobiopterin <=> Dihydrobiopterin + H2O (R04734, EC 4.2.1.96). Catalysed by 4a-hydroxytetrahydrobiopterin dehydratase: DJ013_01100.
Tetrahydrobiopterin <=> 7,8-Dihydrobiopterin. Tetrahydrobiopterin + NADP+ <=> 7,8-Dihydrobiopterin + NADPH + H+ (R11765, EC 1.5.1.3). Catalysed by dihydrofolate reductase: DJ013_21975.
O-Acetyl-L-serine <=> S-Sulfo-L-cysteine. O-Acetyl-L-serine + Thiosulfate <=> S-Sulfo-L-cysteine + Acetate (R03132, EC 2.5.1.144). Catalysed by S-sulfo-L-cysteine synthase (O-acetyl-L-serine-dependent): cysM (DJ013_21750).
Naringenin 7-O-beta-D-glucoside <=> Naringin. Naringin + H2O <=> Naringenin 7-O-beta-D-glucoside + beta-L-Rhamnose (R13064, EC 3.2.1.40). Catalysed by alpha-L-rhamnosidase: DJ013_04545, DJ013_08750.
Naringenin <=> Naringenin 7-O-beta-D-glucoside. Naringenin 7-O-beta-D-glucoside + H2O <=> Naringenin + beta-D-Glucose (R13081, EC 3.2.1.21). Catalysed by beta-glucosidase: DJ013_14660.
Tyramine <=> 4-Hydroxyphenylacetaldehyde. Tyramine + H2O + Oxygen <=> 4-Hydroxyphenylacetaldehyde + Ammonia + Hydrogen peroxide (R02382, EC 1.4.3.4). Catalysed by monoamine oxidase: DJ013_21580.
(S)-4-Hydroxymandelonitrile <=> Dhurrin. Dhurrin + H2O <=> (S)-4-Hydroxymandelonitrile + beta-D-Glucose (R10035, EC 3.2.1.21). Catalysed by beta-glucosidase: DJ013_14660.
Galactosylceramide <=> GM4. Galactosylceramide + N-Acetylneuraminate <=> GM4 + H2O (R04018, EC 3.2.1.18). Catalysed by sialidase-1: DJ013_03255.
Galactosylceramide <=> Sulfatide. Sulfatide + H2O <=> Galactosylceramide + Sulfate (R04856, EC 3.1.6.8). Catalysed by arylsulfatase A: DJ013_00215, DJ013_05530, DJ013_14740.
L-Ribulose 5-phosphate <=> L-Ribulose. ATP + L-Ribulose <=> ADP + L-Ribulose 5-phosphate (R02439, EC 2.7.1.16). Catalysed by L-ribulokinase: DJ013_16245.
Methylamine <=> N-Methyl-L-glutamate. Methylamine + L-Glutamate <=> Ammonia + N-Methyl-L-glutamate (R01586, EC 2.1.1.21). Catalysed by methylamine---glutamate N-methyltransferase subunit C: DJ013_09385.
Molybdoenzyme molybdenum cofactor <=> Guanylyl molybdenum cofactor. Molybdoenzyme molybdenum cofactor + GTP <=> Guanylyl molybdenum cofactor + Diphosphate (R11581, EC 2.7.7.77). Catalysed by molybdenum cofactor guanylyltransferase: DJ013_16675.
Molybdoenzyme molybdenum cofactor <=> Cytidylyl molybdenum cofactor. Molybdoenzyme molybdenum cofactor + CTP <=> Cytidylyl molybdenum cofactor + Diphosphate (R11582, EC 2.7.7.76). Catalysed by molybdenum cofactor cytidylyltransferase: DJ013_01800.
Dopamine <=> 3,4-Dihydroxyphenylacetaldehyde. Dopamine + H2O + Oxygen <=> 3,4-Dihydroxyphenylacetaldehyde + Ammonia + Hydrogen peroxide (R04300, EC 1.4.3.4). Catalysed by monoamine oxidase: DJ013_21580.
3-Methoxytyramine <=> 3-Methoxy-4-hydroxyphenylacetaldehyde. 3-Methoxytyramine + H2O + Oxygen <=> 3-Methoxy-4-hydroxyphenylacetaldehyde + Hydrogen peroxide + Ammonia (R04890, EC 1.4.3.4). Catalysed by monoamine oxidase: DJ013_21580.
5-Oxoproline <=> L-Glutamate. ATP + 5-Oxoproline + 2 H2O <=> ADP + Orthophosphate + L-Glutamate (R00251, EC 3.5.2.9). Catalysed by 5-oxoprolinase (ATP-hydrolysing) subunit A: DJ013_20815.
Propanoate <=> Propanoyl-CoA. ATP + Propanoate + CoA <=> AMP + Diphosphate + Propanoyl-CoA (R00925, EC 6.2.1.1). Catalysed by acetyl-CoA synthetase: acs.
Propanoate <=> Propanoyl phosphate. ATP + Propanoate <=> ADP + Propanoyl phosphate (R01353, EC 2.7.2.1). Catalysed by acetate kinase: DJ013_02690.
D-Tagatose 6-phosphate <=> D-Tagatose 1,6-bisphosphate. D-Tagatose 6-phosphate + ATP <=> D-Tagatose 1,6-bisphosphate + ADP (R03236, EC 2.7.1.11). Catalysed by 6-phosphofructokinase 1: pfkA.
D-Tagatose 6-phosphate <=> D-Tagatose 1,6-bisphosphate. CTP + D-Tagatose 6-phosphate <=> CDP + D-Tagatose 1,6-bisphosphate (R03237, EC 2.7.1.11). Catalysed by 6-phosphofructokinase 1: pfkA.
D-Tagatose 6-phosphate <=> D-Tagatose 1,6-bisphosphate. UTP + D-Tagatose 6-phosphate <=> UDP + D-Tagatose 1,6-bisphosphate (R03238, EC 2.7.1.11). Catalysed by 6-phosphofructokinase 1: pfkA.
D-Tagatose 6-phosphate <=> D-Tagatose 1,6-bisphosphate. ITP + D-Tagatose 6-phosphate <=> IDP + D-Tagatose 1,6-bisphosphate (R03239, EC 2.7.1.11). Catalysed by 6-phosphofructokinase 1: pfkA.
Agmatine <=> N-Carbamoylputrescine. Agmatine + H2O <=> N-Carbamoylputrescine + Ammonia (R01416, EC 3.5.3.12). Catalysed by agmatine deiminase: DJ013_10860.
N-Carbamoylputrescine <=> Putrescine. N-Carbamoylputrescine + H2O <=> Putrescine + CO2 + Ammonia (R01152, EC 3.5.1.53). Catalysed by N-carbamoylputrescine amidase: DJ013_00080.
4-Aminobutyraldehyde <=> 4-Aminobutanoate. 4-Aminobutyraldehyde + NADP+ + H2O <=> 4-Aminobutanoate + NADPH + H+ (R01986, EC 1.2.1.3). Catalysed by aldehyde dehydrogenase (NAD+): DJ013_14920.
4-Aminobutyraldehyde <=> 4-Aminobutanoate. 4-Aminobutyraldehyde + NAD+ + H2O <=> 4-Aminobutanoate + NADH + H+ (R02549, EC 1.2.1.3). Catalysed by aldehyde dehydrogenase (NAD+): DJ013_14920.
Agmatine <=> N1-[(S)-3-amino-3-carboxypropyl]agmatine. N1-[(S)-3-amino-3-carboxypropyl]agmatine + NADP+ + H2O <=> Agmatine + L-Aspartate 4-semialdehyde + NADPH + H+ (R13291, EC 1.5.1.55). Catalysed by carboxyaminopropylagmatine dehydrogenase: DJ013_11510.
N1-[(S)-3-amino-3-carboxypropyl]agmatine <=> N1-(3-Aminopropyl)agmatine. N1-[(S)-3-amino-3-carboxypropyl]agmatine <=> N1-(3-Aminopropyl)agmatine + CO2 (R13284, EC 4.1.1.127). Catalysed by carboxyaminopropylagmatine decarboxylase: nspC (DJ013_11490).
L-Noradrenaline <=> 3,4-Dihydroxymandelaldehyde. L-Noradrenaline + H2O + Oxygen <=> 3,4-Dihydroxymandelaldehyde + Ammonia + Hydrogen peroxide (R02532, EC 1.4.3.4). Catalysed by monoamine oxidase: DJ013_21580.
3,4-Dihydroxymandelaldehyde <=> L-Adrenaline. L-Adrenaline + H2O + Oxygen <=> 3,4-Dihydroxymandelaldehyde + Methylamine + Hydrogen peroxide (R02919, EC 1.4.3.4). Catalysed by monoamine oxidase: DJ013_21580.
L-Metanephrine <=> 3-Methoxy-4-hydroxyphenylglycolaldehyde. L-Metanephrine + H2O + Oxygen <=> 3-Methoxy-4-hydroxyphenylglycolaldehyde + Hydrogen peroxide + Methylamine (R04894, EC 1.4.3.4). Catalysed by monoamine oxidase: DJ013_21580.
L-Normetanephrine <=> 3-Methoxy-4-hydroxyphenylglycolaldehyde. L-Normetanephrine + H2O + Oxygen <=> 3-Methoxy-4-hydroxyphenylglycolaldehyde + Ammonia + Hydrogen peroxide (R04893, EC 1.4.3.4). Catalysed by monoamine oxidase: DJ013_21580.
L-Glutamate 5-semialdehyde <=> L-Glutamate. L-Glutamate 5-semialdehyde + NAD+ + H2O <=> L-Glutamate + NADH + H+ (R00245, EC 1.2.1.88). Catalysed by RHH-type transcriptional regulator, proline utilization regulon repressor / proline dehydrogenase / delta 1-pyrroline-5-carboxylate dehydrogenase: DJ013_10990.
3'-Phosphoadenylyl sulfate <=> Adenylyl sulfate. 3'-Phosphoadenylyl sulfate + H2O <=> Adenylyl sulfate + Orthophosphate (R00508, EC 3.1.3.7). Catalysed by bifunctional oligoribonuclease and PAP phosphatase NrnA: DJ013_17245.
D-Galactose <=> D-Tagatose (R13545, EC 5.3.1.4). Catalysed by L-arabinose isomerase: DJ013_15715.
Lactose <=> alpha-D-Glucose + D-Galactose. Lactose + H2O <=> alpha-D-Glucose + D-Galactose (R01678, EC 3.2.1.23). Catalysed by beta-galactosidase: DJ013_09070.
Raffinose <=> Sucrose. Raffinose + H2O <=> D-Galactose + Sucrose (R01103, EC 3.2.1.22). Catalysed by alpha-galactosidase: DJ013_19080.
Melibiose <=> D-Glucose. Melibiose + H2O <=> D-Galactose + D-Glucose (R01101, EC 3.2.1.22). Catalysed by alpha-galactosidase: DJ013_19080.
D-Gal alpha 1->6D-Gal alpha 1->6D-Glucose <=> D-Galactose. D-Gal alpha 1->6D-Gal alpha 1->6D-Glucose + H2O <=> D-Galactose + Melibiose (R05549, EC 3.2.1.22). Catalysed by alpha-galactosidase: DJ013_19080.
Raffinose <=> Stachyose. Stachyose + H2O <=> Raffinose + D-Galactose (R03634, EC 3.2.1.22). Catalysed by alpha-galactosidase: DJ013_19080.
sn-Glycerol 3-phosphate <=> Glycerone phosphate. sn-Glycerol 3-phosphate + NAD+ <=> Glycerone phosphate + NADH + H+ (R00842, EC 1.1.1.94). Catalysed by glycerol-3-phosphate dehydrogenase (NAD(P)+): DJ013_14770.
sn-Glycerol 3-phosphate <=> Glycerone phosphate. sn-Glycerol 3-phosphate + NADP+ <=> Glycerone phosphate + NADPH + H+ (R00844, EC 1.1.1.94). Catalysed by glycerol-3-phosphate dehydrogenase (NAD(P)+): DJ013_14770.
sn-Glycerol 3-phosphate <=> Glycerol. ATP + Glycerol <=> ADP + sn-Glycerol 3-phosphate (R00847, EC 2.7.1.30). Catalysed by glycerol kinase: glpK (DJ013_15365).
sn-Glycerol 3-phosphate <=> Glycerone phosphate. sn-Glycerol 3-phosphate + FAD <=> Glycerone phosphate + FADH2 (R00848, EC 1.1.5.3). Catalysed by glycerol-3-phosphate dehydrogenase: DJ013_09065.
sn-Glycerol 3-phosphate <=> 1-Acyl-sn-glycerol 3-phosphate. Acyl phosphate + sn-Glycerol 3-phosphate <=> 1-Acyl-sn-glycerol 3-phosphate + Orthophosphate (R12241, EC 2.3.1.275). Catalysed by acyl phosphate:glycerol-3-phosphate acyltransferase: plsY (DJ013_17315).
1,2-Diacyl-sn-glycerol <=> Phosphatidate. ATP + 1,2-Diacyl-sn-glycerol <=> ADP + Phosphatidate (R02240, EC 2.7.1.107). Catalysed by diacylglycerol kinase (ATP): DJ013_14330.
N-Acetyl-D-glucosamine 6-phosphate <=> D-Glucosamine 6-phosphate. N-Acetyl-D-glucosamine 6-phosphate + H2O <=> D-Glucosamine 6-phosphate + Acetate (R02059, EC 3.5.1.25). Catalysed by N-acetylglucosamine-6-phosphate deacetylase: nagA (DJ013_00935), nagA (DJ013_04175).
N-Acetyl-D-glucosamine 6-phosphate <=> N-Acetylmuramic acid 6-phosphate. (R)-Lactate + N-Acetyl-D-glucosamine 6-phosphate <=> N-Acetylmuramic acid 6-phosphate + H2O (R08555, EC 4.2.1.126). Catalysed by N-acetylmuramic acid 6-phosphate etherase: murQ (DJ013_17325).
cis-4-Hydroxy-D-proline <=> 1-Pyrroline-4-hydroxy-2-carboxylate. cis-4-Hydroxy-D-proline + Oxygen <=> 1-Pyrroline-4-hydroxy-2-carboxylate + Hydrogen peroxide (R04221, EC 1.4.3.3). Catalysed by D-amino-acid oxidase: DJ013_03550.
1-Aminocyclopropane-1-carboxylate <=> 2-Oxobutanoate. 1-Aminocyclopropane-1-carboxylate + H2O <=> 2-Oxobutanoate + Ammonia (R00997, EC 3.5.99.7). Catalysed by 1-aminocyclopropane-1-carboxylate deaminase: DJ013_12015.
Lactosylceramide <=> Globotriaosylceramide. H2O + Globotriaosylceramide <=> D-Galactose + Lactosylceramide (R05961, EC 3.2.1.22). Catalysed by alpha-galactosidase: DJ013_19080.

The pathway described above: Metabolic pathways - Arcticibacterium luteifluviistationis
KEGG pathway als01100
